Glycolysis / Gluconeogenesis;Alanine and aspartate metabolism in Chlamydomonas reinhardtii
Subsystem of output_orthofinder_from_creinhardtii (svooss/iSO1949_N_oceanica-GEM), a genome-scale metabolic model of Chlamydomonas reinhardtii. It holds 4 reactions and 7 genes.

1. pyruvate dehydrogenase (dihydrolipoamide acetyltransferase) (PDHe2r), EC 2.3.1.12, 2.3.1.168
   S-Acetyldihydrolipoamide + CoA <=> Acetyl-CoA + Dihydrolipoamide  (mitochondria)
   Genes: Cre06.g252550.t1.1 or Cre09.g386735.t1.1

2. pyruvate dehydrogenase (dihydrolipoamide acetyltransferase), chloroplast (PDHe2hr), EC 2.3.1.12, 2.3.1.168
   S-Acetyldihydrolipoamide + CoA <=> Acetyl-CoA + Dihydrolipoamide  (chloroplast)
   Genes: Cre03.g158900.t1.2

3. pyruvate dehydrogenase (acetyl-transferring) (PDHam1hi), EC 1.2.4.1, 2.2.1.6, 4.1.1.1
   Pyruvate + Thiamine diphosphate + H+ => 2-(alpha-Hydroxyethyl)thiamine diphosphate + CO2  (chloroplast)
   Genes: (Cre02.g099850.t1.1 and Cre03.g194200.t1.2) or (Cre01.g055453.t1.1 and Cre09.g386758.t1.1)

4. Pyruvate dehydrogenase (lipoamide), chloroplast irreversible (PDHam2hi), EC 1.2.4.1
   2-(alpha-Hydroxyethyl)thiamine diphosphate + Lipoamide => S-Acetyldihydrolipoamide + Thiamine diphosphate  (chloroplast)
   Genes: (Cre02.g099850.t1.1 and Cre03.g194200.t1.2) or (Cre01.g055453.t1.1 and Cre09.g386758.t1.1)

Genes: Cre03.g158900.t1.2, Cre06.g252550.t1.1, Cre09.g386735.t1.1, Cre02.g099850.t1.1, Cre03.g194200.t1.2, Cre01.g055453.t1.1, Cre09.g386758.t1.1